# Cardiolipin Biosynthesis CL(8:0/a-17:0/20:0/a-25:0) (SMP0418459, PW431413)

Organism: Mus musculus
Category: Metabolite Pathway / Metabolic
Propagated by homology from PW371714

## Summary
Cardiolipin (CL) is an important component of the inner mitochondrial membrane where it constitutes about 20% of the total lipid composition. It is essential for the optimal function of numerous enzymes that are involved in mitochondrial energy metabolism (Wikipedia). Cardiolipin biosynthesis occurs mainly in the mitochondria, but there also exists an alternative synthesis route for CDP-diacylglycerol that takes place in the endoplasmic reticulum. This second route may supplement this pathway. All membrane-localized enzymes are coloured dark green in the image. First, dihydroxyacetone phosphate (or glycerone phosphate) from glycolysis is used by the cytosolic enzyme glycerol-3-phosphate dehydrogenase [NAD(+)] to synthesize sn-glycerol 3-phosphate. Second, the mitochondrial outer membrane enzyme glycerol-3-phosphate acyltransferase esterifies an acyl-group to the sn-1 position of sn-glycerol 3-phosphate to form 1-acyl-sn-glycerol 3-phosphate (lysophosphatidic acid or LPA). Third, the enzyme 1-acyl-sn-glycerol-3-phosphate acyltransferase converts LPA into phosphatidic acid (PA or 1,2-diacyl-sn-glycerol 3-phosphate) by esterifying an acyl-group to the sn-2 position of the glycerol backbone. PA is then transferred to the inner mitochondrial membrane to continue cardiolipin synthesis. Fourth, magnesium-dependent phosphatidate cytidylyltransferase catalyzes the conversion of PA into CDP-diacylglycerol. Fifth, CDP-diacylglycerol--glycerol-3-phosphate 3-phosphatidyltransferase synthesizes phosphatidylglycerophosphate (PGP). Sixth, phosphatidylglycerophosphatase and protein-tyrosine phosphatase dephosphorylates PGP to form phosphatidylglycerol (PG). Last, cardiolipin synthase catalyzes the synthesis of cardiolipin by transferring a phosphatidyl group from a second CDP-diacylglycerol to PG. It requires a divalent metal cation cofactor.

## Proteins
Glycerol-3-phosphate dehydrogenase [NAD(+)], cytoplasmic (Gpd1, P13707); Glycerol-3-phosphate dehydrogenase [NAD(+)], cytoplasmic (Gpd1, Q5DTS5); 1-Acyl-sn-glycerol-3-phosphate acyltransferase epsilon (Agpat5, Q9D1E8); 1-acyl-sn-glycerol-3-phosphate acyltransferase epsilon (Agpat5, Q8CGN6); Phosphatidate cytidylyltransferase 2 (Cds2, Q99L43); Phosphatidate cytidylyltransferase 2 (Cds2, Q6NSU1); CDP-diacylglycerol--glycerol-3-phosphate 3-phosphatidyltransferase, mitochondrial (Pgs1, Q8BHF7); CDP-diacylglycerol--glycerol-3-phosphate 3-phosphatidyltransferase, mitochondrial (Pgs1, Q8R4R7); Phosphatidylglycerophosphatase and protein-tyrosine phosphatase 1 (Ptpmt1, Q66GT5); Phosphatidylglycerophosphatase and protein-tyrosine phosphatase 1 (Ptpmt1, Q9D622); Glycerol-3-phosphate acyltransferase; Cardiolipin synthase

## Genes in the diagram
Gpam, Crls1

## Metabolites
Anteisoheptadecanoyl-CoA; Coenzyme A; Cytidine monophosphate; Cytidine triphosphate; Dihydroxyacetone phosphate; Glycerol 3-phosphate; Hydrogen Ion; LysoPA(8:0/0:0); NAD; NADH; Octanoyl-CoA; PA(8:0/a-17:0); PG(16:0/16:0); Phosphate; Pyrophosphate; Water

## Reactions among these elements
1. Dihydroxyacetone phosphate + NADH => Glycerol 3-phosphate + NAD; enzyme: Glycerol-3-phosphate dehydrogenase [NAD(+)], cytoplasmic (Gpd1)
2. Octanoyl-CoA + Glycerol 3-phosphate => Coenzyme A + LysoPA(8:0/0:0); enzyme: Glycerol-3-phosphate acyltransferase (Gpam)
3. LysoPA(8:0/0:0) + Anteisoheptadecanoyl-CoA => Coenzyme A + PA(8:0/a-17:0); enzyme: 1-Acyl-sn-glycerol-3-phosphate acyltransferase epsilon

## References
PMID 3027100, PMID 3755721, PMID 3015943, PMID 1721057, PMID 16682971, PMID 16141072